One subsystem of 1596.253 (emmamglass/ProbioticsAndWomensHealth), a genome-scale metabolic model of Lactobacillus gasseri: 4 reactions and 3 genes.
The model file names no subsystems; reactions are grouped by the subsystem or pathway that their identifiers have in BiGG, VMH, KEGG or MetaCyc, so a group may be only a fragment of its pathway.
Identifiers like dex:HWD60_13890 are KEGG genes, often of other species, which seem to stand in for this genome's matching genes.

- Methacrylyl-CoA + H2O <-> (S)-3-Hydroxyisobutyryl-CoA in the cytosol. (S)-3-Hydroxyisobutyryl-CoA hydro-lyase (EC 4.2.1.17), encoded by dex:HWD60_13890.
- Dimethylacryloyl-CoA + H2O <-> 3-Hydroxyisovaleryl-CoA in the cytosol. Enoyl-Coa Hydratase, 3-Hydroxyisovaleryl-Coa Forming (EC 4.2.1.17), encoded by dex:HWD60_13890.
- 2-methyl-3-hydroxy-butyryl-CoA <-> Tiglyl-CoA + H2O in the cytosol. Unsaturated Acyl-Coa Hydratase (EC 4.2.1.17), encoded by dex:HWD60_13890.
- (2R)-3-hydroxy-2-methylpropanoate + NAD <-> (2S)-2-methyl-3-oxopropanoate + NADH + H+ in the cytosol. 3-Hydroxy-2-methylpropanoate:NAD+ oxidoreductase (EC 1.1.1.31, 1.1.1.35), encoded by lpw:LpgJCM5343_09700 or lke:WANG_0623.

Genes: dex:HWD60_13890, lpw:LpgJCM5343_09700, lke:WANG_0623

Subsystem: Valine, leucine and isoleucine degradation